A KEGG organism pathway
Organism: Escherichia coli APEC O78 (APEC) (Prokaryotes > Bacteria > Enterobacteria > Escherichia)
Projected from a reference pathway through KEGG orthologs, so not all of it need apply to this organism.

Reaction sequence 1:
1. Sulfate => Adenylyl sulfate. ATP + Sulfate <=> Diphosphate + Adenylyl sulfate (R00529, EC 2.7.7.4). Catalysed by sulfate adenylyltransferase subunit 1: APECO78_17345; sulfate adenylyltransferase subunit 2: APECO78_17350.
2. Adenylyl sulfate => 3'-Phosphoadenylyl sulfate. ATP + Adenylyl sulfate <=> ADP + 3'-Phosphoadenylyl sulfate (R00509, EC 2.7.1.25). Catalysed by adenylylsulfate kinase: APECO78_17340.
3. 3'-Phosphoadenylyl sulfate => Sulfite. Thioredoxin + 3'-Phosphoadenylyl sulfate <=> Thioredoxin disulfide + Sulfite + Adenosine 3',5'-bisphosphate (R02021, EC 1.8.4.8). Catalysed by phosphoadenosine phosphosulfate reductase: APECO78_17420.
4. Sulfite => Hydrogen sulfide. Hydrogen sulfide + 3 NADP+ + 3 H2O <=> Sulfite + 3 NADPH + 3 H+ (R00858, EC 1.8.1.2). Catalysed by sulfite reductase (NADPH) flavoprotein alpha-component: cysJ (APECO78_17430); sulfite reductase (NADPH) hemoprotein beta-component: APECO78_17425.

Further reactions:
- Hydrogen sulfide => L-Cysteine. O-Acetyl-L-serine + Hydrogen sulfide <=> L-Cysteine + Acetate (R00897, EC 2.5.1.47). Catalysed by cysteine synthase: APECO78_15805.

The pathway described above: Sulfur cycle - Escherichia coli APEC O78 (APEC)
KEGG pathway ecoa01320
Class: Pathway map

Sulfur is one of the six most common chemical elements CHNOPS that constitute living organisms. This map shows a biogeochemical cycle of sulfur compounds and how different microorganisms are responsible for chemical transformations under different environments including atmospheric, hydrospheric and lithospheric environments. Details of chemical reactions and responsible enzymes are shown in map00920 for Sulfur metabolism. Here chemical transformations are represented by KEGG modules, including sulfur reduction from elemental sulfur to hydrogen sulfide by sulfur-reducing bacteria and archaea, sulfide oxidation from hydrogen sulfide to elemental sulfur by sulfur-oxidizing phototrophs, sulfur oxidataion from thiosulfate to sulfate by sulfur-oxidizing chemotrophs, dissimilatory sulfate reduction by sulfate-reducing bacteria and archaea, and assimilatory sulfate reduction by both prokaryotes and eukaryotes excluding animals.

Modules complete in this genome:
- Cysteine biosynthesis, serine => cysteine (M00021)
- Assimilatory sulfate reduction, sulfate => H2S (M00176)
